Model Exported from COBRA Toolbox (Apolinario8/UC_projeto): Glycerophospholipid metabolism
Organism: an organism or community that the file does not name
77 reactions and 26 genes.
The model file names no subsystems; reactions are grouped by the subsystem or pathway that their identifiers have in BiGG, VMH, KEGG or MetaCyc, so a group may be only a fragment of its pathway.

reaction | equation | compartment | EC | gene rule | PMID
CDPDAGS18111Z160: CDP-diacylglycerol synthetase (18:1(11Z)/16:0) | CTP + 3 H+ + 1-(11Z)-octadecenoyl,2-hexadecanoyl-sn-glycerol 3-phosphate => CDP-1-(9Z)-octadecenoyl,2-hexadecanoyl-sn-glycerol + Diphosphate | cytoplasm | - | COBRAProtein330 | -
CDIPT18111Z160: CDP-diacylglycerol: myo-inositol 3-phosphatidyltransferase (18:1(11Z)/16:0) | CDP-1-(9Z)-octadecenoyl,2-hexadecanoyl-sn-glycerol + myo-Inositol => CMP + 2 H+ + 1-Phosphatidyl-D-myo-inositol (1-(11Z)-octadecenoyl,2-hexadecanoyl, 18:1(11Z)/16:0) | cytoplasm | - | COBRAProtein329 | -
PGPS18111Z160: phosphatidylglycerolphosphate synthase (18:1(11Z)/16:0) | CDP-1-(9Z)-octadecenoyl,2-hexadecanoyl-sn-glycerol + Glycerol 3-phosphate => CMP + Phosphatidylglycerophosphate (1-(11Z)-octadecenoyl,2-hexadecanoyl, 18:1(11Z)/16:0) | cytoplasm | - | COBRAProtein339 | -
PGPP18111Z160: phosphatidylglycerol phosphate phosphatase (18:1(11Z)/16:0) | H2O + Phosphatidylglycerophosphate (1-(11Z)-octadecenoyl,2-hexadecanoyl, 18:1(11Z)/16:0) => 2 H+ + Phosphatidylglycerol (1-(11Z)-octadecenoyl,2-hexadecanoyl, 18:1(11Z)/16:0) + Phosphate | cytoplasm | - | COBRAProtein338 | -
CDPDAGS18111Z160h: CDP-diacylglycerol synthetase (18:1(11Z)/16:0), chloroplast | CTP + 2 H+ + 1-(11Z)-octadecenoyl,2-hexadecanoyl-sn-glycerol 3-phosphate => CDP-1-(9Z)-octadecenoyl,2-hexadecanoyl-sn-glycerol + Diphosphate | chloroplast | - | COBRAProtein330 | -
PGPS18111Z160h: phosphatidylglycerolphosphate synthase (18:1(11Z)/16:0), chloroplast | CDP-1-(9Z)-octadecenoyl,2-hexadecanoyl-sn-glycerol + Glycerol 3-phosphate => CMP + Phosphatidylglycerophosphate (1-(11Z)-octadecenoyl,2-hexadecanoyl, 18:1(11Z)/16:0) | chloroplast | - | COBRAProtein340 | -
PGPP18111Z160h: phosphatidylglycerol phosphate phosphatase (18:1(11Z)/16:0), chloroplast | H2O + Phosphatidylglycerophosphate (1-(11Z)-octadecenoyl,2-hexadecanoyl, 18:1(11Z)/16:0) => 2 H+ + Phosphatidylglycerol (1-(11Z)-octadecenoyl,2-hexadecanoyl, 18:1(11Z)/16:0) + Phosphate | chloroplast | - | COBRAProtein338 | -
PGD3TDS18111Z1613E: phosphatidylglycerol palmitate-delta3t-desaturase (18:1(11Z)/16:1(3E)) | 2 Reduced ferredoxin + 2 H+ + O2 + Phosphatidylglycerol (1-(11Z)-octadecenoyl,2-hexadecanoyl, 18:1(11Z)/16:0) => 2 Oxidized ferredoxin + 2 H2O + Phosphatidylglycerol (1-(11Z)-octadecenoyl,2-(3E)-hexadecenoyl, 18:1(11Z)/16:1(3E)) | chloroplast | - | - | -
CDPDAGS1819Z160: CDP-diacylglycerol synthetase (18:1(9Z)/16:0) | CTP + 3 H+ + 1-(9Z)-octadecenoyl,2-hexadecanoyl-sn-glycerol 3-phosphate => CDP-1-(11Z)-octadecenoyl,2-hexadecanoyl-sn-glycerol + Diphosphate | cytoplasm | - | COBRAProtein330 | -
CDIPT1819Z160: CDP-diacylglycerol: myo-inositol 3-phosphatidyltransferase (18:1(9Z)/16:0) | CDP-1-(11Z)-octadecenoyl,2-hexadecanoyl-sn-glycerol + myo-Inositol => CMP + 2 H+ + 1-Phosphatidyl-D-myo-inositol (1-(9Z)-octadecenoyl,2-hexadecanoyl, 18:1(9Z)/16:0) | cytoplasm | - | COBRAProtein329 | -
PGPS1819Z160: phosphatidylglycerolphosphate synthase (18:1(9Z)/16:0) | CDP-1-(11Z)-octadecenoyl,2-hexadecanoyl-sn-glycerol + Glycerol 3-phosphate => CMP + Phosphatidylglycerophosphate (1-(9Z)-octadecenoyl,2-hexadecanoyl, 18:1(9Z)/16:0) | cytoplasm | - | COBRAProtein339 | -
PGPP1819Z160: phosphatidylglycerol phosphate phosphatase (18:1(9Z)/16:0) | H2O + Phosphatidylglycerophosphate (1-(9Z)-octadecenoyl,2-hexadecanoyl, 18:1(9Z)/16:0) => 2 H+ + Phosphatidylglycerol (1-(9Z)-octadecenoyl,2-hexadecanoyl, 18:1(9Z)/16:0) + Phosphate | cytoplasm | - | COBRAProtein338 | -
CDPDAGS1819Z160h: CDP-diacylglycerol synthetase (18:1(9Z)/16:0), chloroplast | CTP + 2 H+ + 1-(9Z)-octadecenoyl,2-hexadecanoyl-sn-glycerol 3-phosphate => CDP-1-(11Z)-octadecenoyl,2-hexadecanoyl-sn-glycerol + Diphosphate | chloroplast | - | COBRAProtein330 | -
PGPS1819Z160h: phosphatidylglycerolphosphate synthase (18:1(9Z)/16:0), chloroplast | CDP-1-(11Z)-octadecenoyl,2-hexadecanoyl-sn-glycerol + Glycerol 3-phosphate => CMP + Phosphatidylglycerophosphate (1-(9Z)-octadecenoyl,2-hexadecanoyl, 18:1(9Z)/16:0) | chloroplast | - | COBRAProtein340 | -
PGPP1819Z160h: phosphatidylglycerol phosphate phosphatase (18:1(9Z)/16:0), chloroplast | H2O + Phosphatidylglycerophosphate (1-(9Z)-octadecenoyl,2-hexadecanoyl, 18:1(9Z)/16:0) => 2 H+ + Phosphatidylglycerol (1-(9Z)-octadecenoyl,2-hexadecanoyl, 18:1(9Z)/16:0) + Phosphate | chloroplast | - | COBRAProtein338 | -
PGD3TDS1819Z1613E: phosphatidylglycerol palmitate-delta3t-desaturase (18:1(9Z)/16:1(3E)) | 2 Reduced ferredoxin + 2 H+ + O2 + Phosphatidylglycerol (1-(9Z)-octadecenoyl,2-hexadecanoyl, 18:1(9Z)/16:0) => 2 Oxidized ferredoxin + 2 H2O + Phosphatidylglycerol (1-(9Z)-octadecenoyl,2-(3E)-hexadecenoyl, 18:1(9Z)/16:1(3E)) | chloroplast | - | - | -
PGW6DS1829Z12Z160: omega-6 desaturase (18:2(9Z,12Z)/16:0) (PG) | 2 Reduced ferredoxin + 2 H+ + O2 + Phosphatidylglycerol (1-(9Z)-octadecenoyl,2-hexadecanoyl, 18:1(9Z)/16:0) => 2 Oxidized ferredoxin + 2 H2O + Phosphatidylglycerol (1-(9Z,12Z)-octadecadienoyl,2-hexadecanoyl, 18:2(9Z,12Z)/16:0) | chloroplast | - | COBRAProtein153 | -
PGD3TDS1829Z12Z1613E: phosphatidylglycerol palmitate-delta3t-desaturase (18:2(9Z,12Z)/16:1(3E)) | 2 Reduced ferredoxin + 4 H+ + O2 + Phosphatidylglycerol (1-(9Z,12Z)-octadecadienoyl,2-hexadecanoyl, 18:2(9Z,12Z)/16:0) => 2 Oxidized ferredoxin + 2 H2O + Phosphatidylglycerol (1-(9Z,12Z)-octadecadienoyl,2-(3E)-hexadecenoyl, 18:2(9Z,12Z)/16:1(3E)) | chloroplast | - | - | -
PGW3DS1839Z12Z15Z160: omega-3 desaturase (18:3(9Z,12Z,15Z)/16:0) (PG) | 2 Reduced ferredoxin + 2 H+ + O2 + Phosphatidylglycerol (1-(9Z,12Z)-octadecadienoyl,2-hexadecanoyl, 18:2(9Z,12Z)/16:0) => 2 Oxidized ferredoxin + 2 H2O + Phosphatidylglycerol (1-(9Z,12Z,15Z)-octadecatrienoyl,2-hexadecanoyl, 18:3(9Z,12Z,15Z)/16:0) | chloroplast | - | COBRAProtein153 | -
PGD3TDS1839Z12Z15Z1613E: phosphatidylglycerol palmitate-delta3t-desaturase (18:3(9Z,12Z,15Z)/16:1(3E)) | 2 Reduced ferredoxin + 6 H+ + O2 + Phosphatidylglycerol (1-(9Z,12Z,15Z)-octadecatrienoyl,2-hexadecanoyl, 18:3(9Z,12Z,15Z)/16:0) => 2 Oxidized ferredoxin + 2 H2O + Phosphatidylglycerol (1-(9Z,12Z,15Z)-octadecatrienoyl,2-(3E)-hexadecenoyl, 18:3(9Z,12Z,15Z)/16:1(3E)) | chloroplast | - | - | -
G3PD1: glycerol-3-phosphate dehydrogenase (NAD) | Dihydroxyacetone phosphate + H+ + NADH <=> Glycerol 3-phosphate + NAD+ | chloroplast | 1.1.1.8, 1.1.1.94 | COBRAProtein334 or COBRAProtein332 or COBRAProtein333 | -
G3PO: glycerol-3-phosphate oxidase | Dihydroxyacetone phosphate + Hydrogen peroxide <=> Glycerol 3-phosphate + O2 | chloroplast | 1.1.3.21 | COBRAProtein335 | -
SERDC: serine decarboxylase | H+ + L-Serine => CO2 + Ethanolamine | cytoplasm | 4.1.1 | COBRAProtein342 | -
ETHAK: ethanolamine kinase | ATP + Ethanolamine => ADP + Ethanolamine phosphate + H+ | cytoplasm | 2.7.1.82 | - | -
PETHCT: CTP: phosphatidylethanolamine cytidylyltransferase | CTP + Ethanolamine phosphate + H+ => CDPethanolamine + Diphosphate | cytoplasm | 2.7.7.14 | COBRAProtein337 | -
ETHAPT1801819Z: CDP-ethanolamine: diacylglycerol ethanolamine phosphotransferase (18:0/18:1(9Z)) | 1,2-Diacyl-sn-glycerol (1-octadecanoyl,2-(9Z)-octadecenoyl, 18:0/18:1(9Z)) + CDPethanolamine => CMP + H+ + phosphatidylethanolamine (18:0/18:1(9Z)) | cytoplasm | - | COBRAProtein331 | -
PLPSA21801819Z: phospholipase A2 (18:0/18:1(9Z)) | H2O + phosphatidylethanolamine (18:0/18:1(9Z)) => 1-Acyl-sn-glycero-3-phosphoethanolamine (18:0) + H+ + octadecenoate (18:1(9Z)) | cytoplasm | - | COBRAProtein323 or COBRAProtein324 | -
1AGPEAT1801819Z: 1-acylglycerophosphoethanolamine O-acyltransferase (18:0/18:1(9Z)) | 1-Acyl-sn-glycero-3-phosphoethanolamine (18:0) + (9Z)-octadecenoyl-coa => CoA + phosphatidylethanolamine (18:0/18:1(9Z)) | cytoplasm | - | COBRAProtein328 or COBRAProtein326 or COBRAProtein327 | -
PLPSD1801819Z: phospholipase D (18:0/18:1(9Z)) | H2O + phosphatidylethanolamine (18:0/18:1(9Z)) => Ethanolamine + H+ + 1-octadecanoyl,2-(9Z)-octadecenoyl-sn-glycerol 3-phosphate | cytoplasm | - | COBRAProtein341 | -
1AGPEAT1801829Z12Z: 1-acylglycerophosphoethanolamine O-acyltransferase (18:0/18:2(9Z,12Z)) | 1-Acyl-sn-glycero-3-phosphoethanolamine (18:0) + linoleic coenzyme A => CoA + phosphatidylethanolamine (18:0/18:2(9Z,12Z)) | cytoplasm | - | COBRAProtein328 or COBRAProtein326 or COBRAProtein327 | -
PLPSA21801829Z12Z: phospholipase A2 (18:0/18:2(9Z,12Z)) | H2O + phosphatidylethanolamine (18:0/18:2(9Z,12Z)) => 1-Acyl-sn-glycero-3-phosphoethanolamine (18:0) + H+ + linoleic acid (all cis C18:2) n-6 | cytoplasm | - | COBRAProtein323 or COBRAProtein324 | -
1AGPEAT1801835Z9Z12Z: 1-acylglycerophosphoethanolamine O-acyltransferase (18:0/18:3(5Z,12Z,15Z)) | 1-Acyl-sn-glycero-3-phosphoethanolamine (18:0) + pinolenyl-coa => CoA + phosphatidylethanolamine (18:0/18:3(5Z,9Z,12Z)) | cytoplasm | - | COBRAProtein328 or COBRAProtein326 or COBRAProtein327 | -
PLPSA21801835Z9Z12Z: phospholipase A2 (18:0/18:3(5Z,12Z,15Z)) | H2O + phosphatidylethanolamine (18:0/18:3(5Z,9Z,12Z)) => 1-Acyl-sn-glycero-3-phosphoethanolamine (18:0) + H+ + pinolenic acid (18:3(5Z,9Z,12Z)) | cytoplasm | - | COBRAProtein323 or COBRAProtein324 | -
1AGPEAT1801845Z9Z12Z15Z: 1-acylglycerophosphoethanolamine O-acyltransferase (18:0/18:4(5Z,9Z,12Z,15Z)) | 1-Acyl-sn-glycero-3-phosphoethanolamine (18:0) + coniferonyl-coa => CoA + phosphatidylethanolamine (18:0/18:4(5Z,9Z,12Z,15Z)) | cytoplasm | - | COBRAProtein328 or COBRAProtein326 or COBRAProtein327 | -
PLPSA21801845Z9Z12Z15Z: phospholipase A2 (18:0/18:4(5Z,9Z,12Z,15Z)) | H2O + phosphatidylethanolamine (18:0/18:4(5Z,9Z,12Z,15Z)) => 1-Acyl-sn-glycero-3-phosphoethanolamine (18:0) + coniferonic acid (18:4(5Z,9Z,12Z,15Z)) | cytoplasm | - | COBRAProtein323 or COBRAProtein324 | -
LPLPS1AGPE180: lysophospholipase (18:0) | 1-Acyl-sn-glycero-3-phosphoethanolamine (18:0) + H2O => sn-Glycero-3-phosphoethanolamine + H+ + octadecanoate (n-C18:0) | cytoplasm | - | COBRAProtein226 | -
GPDDA2: glycerophosphodiester phosphodiesterase | sn-Glycero-3-phosphoethanolamine + H2O => Ethanolamine + Glycerol 3-phosphate + H+ | cytoplasm | 3.1.4.2, 3.1.4.46 | COBRAProtein336 | -
G3PAT160: glycerol-3-phosphate: acyl-coa acyltransferase (16:0) | Glycerol 3-phosphate + Palmitoyl-CoA (n-C16:0CoA) => 1-hexadecanoyl-sn-glycerol 3-phosphate + CoA | cytoplasm | 2.3.1.15 | COBRAProtein248 | -
G3PAT180: glycerol-3-phosphate: acyl-coa acyltransferase (18:0) | Glycerol 3-phosphate + octadecanoyl-coa => 1-octadecanoyl-sn-glycerol 3-phosphate + CoA | cytoplasm | 2.3.1.15 | COBRAProtein248 | -
G3PAT181: glycerol-3-phosphate: acyl-coa acyltransferase (18:1(11Z)) | Glycerol 3-phosphate + (11Z)-octadecenoyl-coa => 1-octadec-11-enoyl-sn-glycerol 3-phosphate + CoA | cytoplasm | 2.3.1.15 | COBRAProtein248 | -
PLPSD1801845Z9Z12Z15Z: phospholipase D (18:0/18:4(5Z,9Z,12Z,15Z)) | H2O + phosphatidylethanolamine (18:0/18:4(5Z,9Z,12Z,15Z)) => Ethanolamine + H+ + 1-octadecanoyl,2-(5Z,9Z,12Z,15Z)-octadecatetraenoyl-sn-glycerol 3-phosphate | cytoplasm | - | COBRAProtein341 | -
PLPSD1801835Z9Z12Z: phospholipase D (18:0/18:3(5Z,12Z,15Z)) | H2O + phosphatidylethanolamine (18:0/18:3(5Z,9Z,12Z)) => Ethanolamine + H+ + 1-octadecanoyl,2-(5Z,9Z,12Z)-octadecatrienoyl-sn-glycerol 3-phosphate | cytoplasm | - | COBRAProtein341 | -
PLPSD1801829Z12Z: phospholipase D (18:0/18:2(9Z,12Z)) | H2O + phosphatidylethanolamine (18:0/18:2(9Z,12Z)) => Ethanolamine + H+ + 1-octadecanoyl,2-(9Z,12Z)-octadecadienoyl-sn-glycerol 3-phosphate | cytoplasm | - | COBRAProtein341 | -
ETHAPT18111Z1819Z: CDP-ethanolamine: diacylglycerol ethanolamine phosphotransferase (18:1(11Z)/18:1(9Z)) | 1,2-Diacyl-sn-glycerol (1-(11Z)-octadecenoyl,2-(9Z)-octadecenoyl, 18:1(11Z)/18:1(9Z)) + CDPethanolamine => CMP + H+ + phosphatidylethanolamine (18:1(11Z)/18:1(9Z)) | cytoplasm | - | COBRAProtein331 | -
PLPSA218111Z1819Z: phospholipase A2 (18:1(11Z)/18:1(9Z)) | H2O + phosphatidylethanolamine (18:1(11Z)/18:1(9Z)) => 1-Acyl-sn-glycero-3-phosphoethanolamine (18:1(11Z)) + H+ + octadecenoate (18:1(9Z)) | cytoplasm | - | COBRAProtein323 or COBRAProtein324 | -
1AGPEAT18111Z1819Z: 1-acylglycerophosphoethanolamine O-acyltransferase (18:1(11Z)/18:1(9Z)) | 1-Acyl-sn-glycero-3-phosphoethanolamine (18:1(11Z)) + (9Z)-octadecenoyl-coa => CoA + phosphatidylethanolamine (18:1(11Z)/18:1(9Z)) | cytoplasm | - | COBRAProtein328 or COBRAProtein326 or COBRAProtein327 | -
PLPSD18111Z1819Z: phospholipase D (18:1(11Z)/18:1(9Z)) | H2O + phosphatidylethanolamine (18:1(11Z)/18:1(9Z)) => Ethanolamine + H+ + 1-(11Z)-octadecenoyl,2-(9Z)-octadecenoyl-sn-glycerol 3-phosphate | cytoplasm | - | COBRAProtein341 | -
1AGPEAT18111Z1829Z12Z: 1-acylglycerophosphoethanolamine O-acyltransferase (18:1(11Z)/18:2(9Z,12Z)) | 1-Acyl-sn-glycero-3-phosphoethanolamine (18:1(11Z)) + linoleic coenzyme A => CoA + phosphatidylethanolamine (18:1(11Z)/18:2(9Z,12Z)) | cytoplasm | - | COBRAProtein328 or COBRAProtein326 or COBRAProtein327 | -
PLPSA218111Z1829Z12Z: phospholipase A2 (18:1(11Z)/18:2(9Z,12Z)) | H2O + phosphatidylethanolamine (18:1(11Z)/18:2(9Z,12Z)) => 1-Acyl-sn-glycero-3-phosphoethanolamine (18:1(11Z)) + H+ + linoleic acid (all cis C18:2) n-6 | cytoplasm | - | COBRAProtein323 or COBRAProtein324 | -
1AGPEAT18111Z1835Z9Z12Z: 1-acylglycerophosphoethanolamine O-acyltransferase (18:1(11Z)/18:3(5Z,12Z,15Z)) | 1-Acyl-sn-glycero-3-phosphoethanolamine (18:1(11Z)) + pinolenyl-coa => CoA + phosphatidylethanolamine (18:1(11Z)/18:3(5Z,9Z,12Z)) | cytoplasm | - | COBRAProtein328 or COBRAProtein326 or COBRAProtein327 | -
PLPSA218111Z1835Z9Z12Z: phospholipase A2 (18:1(11Z)/18:3(5Z,12Z,15Z)) | H2O + phosphatidylethanolamine (18:1(11Z)/18:3(5Z,9Z,12Z)) => 1-Acyl-sn-glycero-3-phosphoethanolamine (18:1(11Z)) + H+ + pinolenic acid (18:3(5Z,9Z,12Z)) | cytoplasm | - | COBRAProtein323 or COBRAProtein324 | -
1AGPEAT18111Z1845Z9Z12Z15Z: 1-acylglycerophosphoethanolamine O-acyltransferase (18:1(11Z)/18:4(5Z,9Z,12Z,15Z)) | 1-Acyl-sn-glycero-3-phosphoethanolamine (18:1(11Z)) + coniferonyl-coa => CoA + phosphatidylethanolamine (18:1(11Z)/18:4(5Z,9Z,12Z,15Z)) | cytoplasm | - | COBRAProtein328 or COBRAProtein326 or COBRAProtein327 | -
PLPSA218111Z1845Z9Z12Z15Z: phospholipase A2 (18:1(11Z)/18:4(5Z,9Z,12Z,15Z)) | H2O + phosphatidylethanolamine (18:1(11Z)/18:4(5Z,9Z,12Z,15Z)) => 1-Acyl-sn-glycero-3-phosphoethanolamine (18:1(11Z)) + coniferonic acid (18:4(5Z,9Z,12Z,15Z)) | cytoplasm | - | COBRAProtein323 or COBRAProtein324 | -
LPLPS1AGPE18111Z: lysophospholipase (18:1(11Z)) | 1-Acyl-sn-glycero-3-phosphoethanolamine (18:1(11Z)) + H2O => sn-Glycero-3-phosphoethanolamine + H+ + octadecenoate (18:1(11Z)) | cytoplasm | - | COBRAProtein226 | -
PLPSD18111Z1845Z9Z12Z15Z: phospholipase D (18:1(11Z)/18:4(5Z,9Z,12Z,15Z)) | H2O + phosphatidylethanolamine (18:1(11Z)/18:4(5Z,9Z,12Z,15Z)) => Ethanolamine + H+ + 1-(11Z)-octadecenoyl,2-(5Z,9Z,12Z,15Z)-octadecatetraenoyl-sn-glycerol 3-phosphate | cytoplasm | - | COBRAProtein341 | -
PLPSD18111Z1835Z9Z12Z: phospholipase D (18:1(11Z)/18:3(5Z,12Z,15Z)) | H2O + phosphatidylethanolamine (18:1(11Z)/18:3(5Z,9Z,12Z)) => Ethanolamine + H+ + 1-(11Z)-octadecenoyl,2-(5Z,9Z,12Z)-octadecatrienoyl-sn-glycerol 3-phosphate | cytoplasm | - | COBRAProtein341 | -
PLPSD18111Z1829Z12Z: phospholipase D (18:1(11Z)/18:2(9Z,12Z)) | H2O + phosphatidylethanolamine (18:1(11Z)/18:2(9Z,12Z)) => Ethanolamine + H+ + 1-(11Z)-octadecenoyl,2-(9Z,12Z)-octadecadienoyl-sn-glycerol 3-phosphate | cytoplasm | - | COBRAProtein341 | -
ETHAPT1819Z1819Z: CDP-ethanolamine: diacylglycerol ethanolamine phosphotransferase (18:1(9Z)/18:1(9Z)) | 1,2-Diacyl-sn-glycerol (1,2-di-(9Z)-octadecenoyl, 18:1(9Z)/18:1(9Z)) + CDPethanolamine => CMP + H+ + phosphatidylethanolamine (18:1(9Z)/18:1(9Z)) | cytoplasm | - | COBRAProtein331 | -
PLPSA21819Z1819Z: phospholipase A2 (18:1(9Z)/18:1(9Z)) | H2O + phosphatidylethanolamine (18:1(9Z)/18:1(9Z)) => 1-Acyl-sn-glycero-3-phosphoethanolamine (18:1(9Z)) + H+ + octadecenoate (18:1(9Z)) | cytoplasm | - | COBRAProtein323 or COBRAProtein324 | -
1AGPEAT1819Z1819Z: 1-acylglycerophosphoethanolamine O-acyltransferase (18:1(9Z)/18:1(9Z)) | 1-Acyl-sn-glycero-3-phosphoethanolamine (18:1(9Z)) + (9Z)-octadecenoyl-coa => CoA + phosphatidylethanolamine (18:1(9Z)/18:1(9Z)) | cytoplasm | - | COBRAProtein328 or COBRAProtein326 or COBRAProtein327 | -
PLPSD1819Z1819Z: phospholipase D (18:1(9Z)/18:1(9Z)) | H2O + phosphatidylethanolamine (18:1(9Z)/18:1(9Z)) => Ethanolamine + H+ + 1,2-di-(9Z)-octadecenoyl-sn-glycerol 3-phosphate | cytoplasm | - | COBRAProtein341 | -
1AGPEAT1819Z1829Z12Z: 1-acylglycerophosphoethanolamine O-acyltransferase (18:1(9Z)/18:2(9Z,12Z)) | 1-Acyl-sn-glycero-3-phosphoethanolamine (18:1(9Z)) + linoleic coenzyme A => CoA + phosphatidylethanolamine (18:1(9Z)/18:2(9Z,12Z)) | cytoplasm | - | COBRAProtein328 or COBRAProtein326 or COBRAProtein327 | -
PLPSA21819Z1829Z12Z: phospholipase A2 (18:1(9Z)/18:2(9Z,12Z)) | H2O + phosphatidylethanolamine (18:1(9Z)/18:2(9Z,12Z)) => 1-Acyl-sn-glycero-3-phosphoethanolamine (18:1(9Z)) + H+ + linoleic acid (all cis C18:2) n-6 | cytoplasm | - | COBRAProtein323 or COBRAProtein324 | -
1AGPEAT1819Z1835Z9Z12Z: 1-acylglycerophosphoethanolamine O-acyltransferase (18:1(9Z)/18:3(5Z,12Z,15Z)) | 1-Acyl-sn-glycero-3-phosphoethanolamine (18:1(9Z)) + pinolenyl-coa => CoA + phosphatidylethanolamine (18:1(9Z)/18:3(5Z,9Z,12Z)) | cytoplasm | - | COBRAProtein328 or COBRAProtein326 or COBRAProtein327 | -
PLPSA21819Z1835Z9Z12Z: phospholipase A2 (18:1(9Z)/18:3(5Z,12Z,15Z)) | H2O + phosphatidylethanolamine (18:1(9Z)/18:3(5Z,9Z,12Z)) => 1-Acyl-sn-glycero-3-phosphoethanolamine (18:1(9Z)) + H+ + pinolenic acid (18:3(5Z,9Z,12Z)) | cytoplasm | - | COBRAProtein323 or COBRAProtein324 | -
1AGPEAT1819Z1845Z9Z12Z15Z: 1-acylglycerophosphoethanolamine O-acyltransferase (18:1(9Z)/18:4(5Z,9Z,12Z,15Z)) | 1-Acyl-sn-glycero-3-phosphoethanolamine (18:1(9Z)) + coniferonyl-coa => CoA + phosphatidylethanolamine (18:1(9Z)/18:4(5Z,9Z,12Z,15Z)) | cytoplasm | - | COBRAProtein328 or COBRAProtein326 or COBRAProtein327 | -
PLPSA21819Z1845Z9Z12Z15Z: phospholipase A2 (18:1(9Z)/18:4(5Z,9Z,12Z,15Z)) | H2O + phosphatidylethanolamine (18:1(9Z)/18:4(5Z,9Z,12Z,15Z)) => 1-Acyl-sn-glycero-3-phosphoethanolamine (18:1(9Z)) + coniferonic acid (18:4(5Z,9Z,12Z,15Z)) | cytoplasm | - | COBRAProtein323 or COBRAProtein324 | -
LPLPS1AGPE1819Z: lysophospholipase (18:1(9Z)) | 1-Acyl-sn-glycero-3-phosphoethanolamine (18:1(9Z)) + H2O => sn-Glycero-3-phosphoethanolamine + H+ + octadecenoate (18:1(9Z)) | cytoplasm | - | COBRAProtein226 | -
PLPSD1819Z1845Z9Z12Z15Z: phospholipase D (18:1(9Z)/18:4(5Z,9Z,12Z,15Z)) | H2O + phosphatidylethanolamine (18:1(9Z)/18:4(5Z,9Z,12Z,15Z)) => Ethanolamine + H+ + 1-(9Z)-octadecenoyl,2-(5Z,9Z,12Z,15Z)-octadecatetraenoyl-sn-glycerol 3-phosphate | cytoplasm | - | COBRAProtein341 | -
PLPSD1819Z1835Z9Z12Z: phospholipase D (18:1(9Z)/18:3(5Z,12Z,15Z)) | H2O + phosphatidylethanolamine (18:1(9Z)/18:3(5Z,9Z,12Z)) => Ethanolamine + H+ + 1-(9Z)-octadecenoyl,2-(5Z,9Z,12Z)-octadecatrienoyl-sn-glycerol 3-phosphate | cytoplasm | - | COBRAProtein341 | -
PLPSD1819Z1829Z12Z: phospholipase D (18:1(9Z)/18:2(9Z,12Z)) | H2O + phosphatidylethanolamine (18:1(9Z)/18:2(9Z,12Z)) => Ethanolamine + H+ + 1-(9Z)-octadecenoyl,2-(9Z,12Z)-octadecadienoyl-sn-glycerol 3-phosphate | cytoplasm | - | COBRAProtein341 | -
DAGK181: diacylglycerol kinase (18:1(11Z)/18:1(11Z)) | 1,2-Diacyl-sn-glycerol (1,2-di-(11Z)-octadecenoyl, 18:1(11Z)/18:1(11Z)) + ATP => ADP + H+ + 1-(11Z)-octadecenoyl,2-(11Z)-octadecenoyl-sn-glycerol 3-phosphate | cytoplasm | - | COBRAProtein309 or COBRAProtein308 | -
PAPA181: phosphatidate phosphatase (18:1(11Z)/18:1(11Z)) | H2O + 1-(11Z)-octadecenoyl,2-(11Z)-octadecenoyl-sn-glycerol 3-phosphate => 1,2-Diacyl-sn-glycerol (1,2-di-(11Z)-octadecenoyl, 18:1(11Z)/18:1(11Z)) + Phosphate | cytoplasm | - | COBRAProtein319 or COBRAProtein320 | -
1AGPEAT1829Z12Z1835Z9Z12Z: 1-acylglycerophosphoethanolamine O-acyltransferase (18:2(9Z,12Z)/18:3(5Z,12Z,15Z)) | 1-Acyl-sn-glycero-3-phosphoethanolamine (18:2(9Z,12Z)) + pinolenyl-coa => CoA + phosphatidylethanolamine (18:2(9Z,12Z)/18:3(5Z,9Z,12Z)) | cytoplasm | - | COBRAProtein328 or COBRAProtein326 or COBRAProtein327 | -
PLPSA21829Z12Z1835Z9Z12Z: phospholipase A2 (18:2(9Z,12Z)/18:3(5Z,12Z,15Z)) | H2O + phosphatidylethanolamine (18:2(9Z,12Z)/18:3(5Z,9Z,12Z)) => 1-Acyl-sn-glycero-3-phosphoethanolamine (18:2(9Z,12Z)) + H+ + pinolenic acid (18:3(5Z,9Z,12Z)) | cytoplasm | - | COBRAProtein323 or COBRAProtein324 | -
LPLPS1AGPE1829Z12Z: lysophospholipase (18:2(9Z,12Z)) | 1-Acyl-sn-glycero-3-phosphoethanolamine (18:2(9Z,12Z)) + H2O => sn-Glycero-3-phosphoethanolamine + H+ + linoleic acid (all cis C18:2) n-6 | cytoplasm | - | COBRAProtein226 | -
PLPSD1829Z12Z1835Z9Z12Z: phospholipase D (18:2(9Z,12Z)/18:3(5Z,12Z,15Z)) | H2O + phosphatidylethanolamine (18:2(9Z,12Z)/18:3(5Z,9Z,12Z)) => Ethanolamine + H+ + 1-(9Z,12Z)-octadecadienoyl,2-(5Z,9Z,12Z)-octadecatrienoyl-sn-glycerol 3-phosphate | cytoplasm | - | COBRAProtein341 | -

Genes: COBRAProtein309, COBRAProtein308, COBRAProtein248, COBRAProtein319, COBRAProtein320, COBRAProtein328, COBRAProtein326, COBRAProtein327, COBRAProtein329, COBRAProtein330, COBRAProtein331, COBRAProtein334, COBRAProtein332, COBRAProtein333, COBRAProtein335, COBRAProtein336, COBRAProtein226, COBRAProtein337, COBRAProtein338, COBRAProtein339, COBRAProtein340, COBRAProtein153, COBRAProtein323, COBRAProtein324, COBRAProtein341, COBRAProtein342